AGORA2 Acinetobacter lwoffii WJ10621: Aminosugar metabolism
Organism: Acinetobacter lwoffii WJ10621
6 reactions and 10 genes.

1. N-acetylmannosamine 6-phosphate epimerase (AMANAPEr), EC 5.1.3.9
   N-acetyl-D-mannosamine 6-phosphate(2-) <=> N-acetyl-D-glucosamine 6-phosphate(2-)  (cytosol)
   Genes: g.23426.CDS.2965

2. Glutamine-Fructose-6-Phosphate Transaminase (GF6PTA), EC 2.6.1.16
   D-Fructose 6-phosphate + L-glutamine => D-Glucosamine 6-phosphate + L-glutamate  (cytosol)
   Genes: 1046625.3.2841.peg

3. UDP-N-Acetylglucosamine Diphosphorylase (UAGDP), EC 2.7.7.23
   N-Acetyl-D-glucosamine 1-phosphate + H+ + UTP => Diphosphate + UDP-N-acetyl-alpha-D-glucosamine(2-)  (cytosol)
   Genes: 1046625.3.2842_5_4.peg

4. UDP-N-Acetylglucosamine 4-Epimerase (UAG4E), EC 5.1.3.7
   UDP-N-acetyl-alpha-D-glucosamine(2-) <=> UDP-N-acetyl-D-galactosamine(2-)  (cytosol)
   Genes: g.23426.CDS.2459 or g.23426.CDS.2387 or g.23426.CDS.710 or g.23426.CDS.3003 or g.23426.CDS.2505

5. UDP-N-acetylglucosamine acyltransferase (UAGAAT), EC 2.3.1.129
   (R)-3-Hydroxytetradecanoyl-[acyl-carrier protein] + UDP-N-acetyl-alpha-D-glucosamine(2-) <=> acyl carrier protein + UDP-3-O-(3-hydroxytetradecanoyl)-N-acetylglucosamine  (cytosol)
   Genes: g.23426.CDS.261

6. UDP-N-acetylglucosamine 1-carboxyvinyltransferase (EC 2.5.1.7) (UAGCVT_r)
   Phosphoenolpyruvate + UDP-N-acetyl-alpha-D-glucosamine(2-) <=> phosphate + UDP-N-acetyl-3-O-(1-carboxyvinyl)-D-glucosamine  (cytosol)
   Genes: g.23426.CDS.1849

Genes: g.23426.CDS.2965, 1046625.3.2841.peg, g.23426.CDS.2459, g.23426.CDS.2387, g.23426.CDS.710, g.23426.CDS.3003, g.23426.CDS.2505, g.23426.CDS.261, g.23426.CDS.1849, 1046625.3.2842_5_4.peg